2-Oxopent-4-enoate Metabolism (SMP0464095)

Organism: Prevotella nanceiensis DSM 19126 = JCM 15639
Category: Metabolite Pathway / Metabolic
Propagated by homology from SMP0001904

Description
The pathway starts with trans-cinnamate interacting with a hydrogen ion, an oxygen molecule, and a NADH through a cinnamate dioxygenase resulting in a NAD and a cis-3-(3-Carboxyethenyl)-3,5-cyclohexadiene-1,2-diol which then interact together through a 2,3-dihydroxy-2,3-dihydrophenylpropionate dehydrogenase resulting in the release of a hydrogen ion, an NADH molecule and a 2,3 dihydroxy-trans-cinnamate. The second way by which the 2,3 dihydroxy-trans-cinnamate is acquired is through a 3-hydroxy-trans-cinnamate interacting with a hydrogen ion, a NADH and an oxygen molecule through a 3-(3-hydroxyphenyl)propionate 2-hydroxylase resulting in the release of a NAD molecule, a water molecule and a 2,3-dihydroxy-trans-cinnamate. The compound 2,3 dihydroxy-trans-cinnamate then interacts with an oxygen molecule through a 2,3-dihydroxyphenylpropionate 1,2-dioxygenase resulting in a hydrogen ion and a 2-hydroxy-6-oxonona-2,4,7-triene-1,9-dioate. The latter compound then interacts with a water molecule through a 2-hydroxy-6-oxononatrienedioate hydrolase resulting in a release of a hydrogen ion, a fumarate molecule and (2Z)-2-hydroxypenta-2,4-dienoate. The latter compound reacts spontaneously to isomerize into a 2-oxopent-4-enoate. This compound is then hydrated through a 2-oxopent-4-enoate hydratase resulting in a 4-hydroxy-2-oxopentanoate. This compound then interacts with a 4-hydroxy-2-ketovalerate aldolase resulting in the release of a pyruvate, and an acetaldehyde. The acetaldehyde then interacts with a coenzyme A and a NAD molecule through a acetaldehyde dehydrogenase resulting in a hydrogen ion, a NADH and an acetyl-coa which can be incorporated into the TCA cycle